M11_S154.asm1 (Gibbons-Lab/2023_cdiff_venturelli): PHAs Metabolism
Organism: an organism or community that the file does not name
4 reactions.
The model file names no subsystems; reactions are grouped by the subsystem or pathway that their identifiers have in BiGG, VMH, KEGG or MetaCyc, so a group may be only a fragment of its pathway.

- 3 Hydroxy 4Z decenic acid + ATP + Coenzyme A → 3 Hydroxy 4Z decenoyl CoA + AMP + Diphosphate in the cytosol. R 3 Hydroxyacid Acyl CoA Synthetase  C101, no gene assigned.
- 3 Hydroxy 4Z decenoyl CoA ⇌ 2 trans 4 cis decadienoyl CoA + H2O in the cytosol. 3 hydroxyacyl Coa dehydratase   R  3 hydroxy  4Z  decenyl CoA, no gene assigned.
- (R)-Hydroxydecanoyl-CoA ⇌ Trans-Dec-2-enoyl-CoA + H2O in the cytosol. 3 hydroxyacyl Coa dehydratase   3R  3 hydroxydecanoyl CoA, no gene assigned.
- (R)-Hydroxydecanoyl-CoA + H2O → 3 hydroxydecanoic acid + Coenzyme A + H+ in the cytosol. R hydroxy acyl CoA thioesterase  C100, no gene assigned.